One subsystem of gel_base_model (margu2/iGEL604-GEM), a genome-scale metabolic model of an organism or community that the file does not name: 17 reactions and 15 genes.

reaction | equation | compartment | EC | gene rule | PMID
ATP:sulfate adenylyltransferase | ATP + Sulfate <=> Diphosphate + Adenylyl sulfate | system | 2.7.7.4 | IB49_12595 or IB49_12600 | -
3'-phospho-5'-adenylyl sulfate 3'-phosphohydrolase | H2O + 3'-Phosphoadenylyl sulfate <=> Orthophosphate + Adenylyl sulfate | system | 3.1.3.7 | IB49_05620 | -
ATP:adenylylsulfate 3'-phosphotransferase | ATP + Adenylyl sulfate <=> ADP + 3'-Phosphoadenylyl sulfate | system | 2.7.1.25 | IB49_12595 | -
adenosine 3',5'-bisphosphate,sulfite:oxidized-thioredoxin oxidoreductase (3'-phosphoadenosine-5'-phosphosulfate -forming) | 3'-Phosphoadenylyl sulfate + Thioredoxin <=> Adenosine 3',5'-bisphosphate + Sulfite + Thioredoxin disulfide | system | 1.8.4.8 | IB49_12610 | -
hydrogen-sulfide:NADP+ oxidoreductase | 3 H2O + 3 NADP+ + Hydrogen sulfide <=> 3 NADPH + 3 H+ + Sulfite | system | 1.8.1.2 | IB49_17440 or IB49_17435 | -
Hydrogen-sulfide:ferredoxin oxidoreductase | 3 H2O + 6 Oxidized ferredoxin + Hydrogen sulfide <=> 6 H+ + Sulfite + 6 Reduced ferredoxin | system | 1.8.7.1 | IB49_17440 | -
methanesulfonate,FMNH2:oxygen oxidoreductase | Oxygen + Reduced FMN + Methanesulfonic acid <=> H2O + FMN + Formaldehyde + Sulfite | system | 1.14.14.5, 1.14.14.34 | IB49_08440 | -
R10203 | 2 Oxygen + 2 Reduced FMN + Dimethyl sulfone <=> 2 H2O + 2 FMN + Formaldehyde + Methanesulfonic acid | system | 1.14.14.35 | IB49_08440 | -
acetyl-CoA:L-serine O-acetyltransferase | Acetyl-CoA + L-Serine <=> CoA + O-Acetyl-L-serine | system | 2.3.1.30 | IB49_10705 | -
O3-acetyl-L-serine:hydrogen-sulfide 2-amino-2-carboxyethyltransferase; | Hydrogen sulfide + O-Acetyl-L-serine <=> Acetate + L-Cysteine | system | 2.5.1.47, 2.5.1.65 | IB49_10545 | -
alkanesulfonate, reduced-FMN:oxygen oxidoreductase | Oxygen + Reduced FMN + Alkanesulfonate => H2O + FMN + Aldehyde + Sulfite | system | 1.14.14.5 | IB49_08440 | -
dimethyl sulfide:menaquinone oxidoreductase | H2O + Dimethyl sulfide + Menaquinone <=> Menaquinol + Dimethyl sulfoxide | system | 1.8.5.3 | IB49_10055 | -
3-(methylthio)propanoate:CoA ligase (AMP-forming) | ATP + CoA + 3-(Methylthio)propanoate <=> Diphosphate + AMP + 3-(Methylthio)propanoyl-CoA | system | 6.2.1.44 | IB49_16835 | -
R11130 | FAD + 3-(Methylthio)propanoyl-CoA <=> FADH2 + 3-(Methylthio)acryloyl-CoA | system | 1.3.8.- | IB49_09525 | -
3-(methylthio)acryloyl-CoA hydratase | 2 H2O + 3-(Methylthio)acryloyl-CoA <=> CoA + CO2 + Acetaldehyde + Methanethiol | system | 4.2.1.155 | IB49_18375 | -
L-homocysteine hydrogen-sulfide-lyase (deaminating; 2-oxobutanoate-forming) | H2O + L-Homocysteine <=> Ammonia + 2-Oxobutanoate + Hydrogen sulfide | system | 4.4.1.2 | IB49_04570 | -
O4-succinyl-L-homoserine:hydrogen sulfide S-(3-amino-3-carboxypropyl)transferase; | Hydrogen sulfide + O-Succinyl-L-homoserine <=> Succinate + L-Homocysteine | system | 2.5.1.48, 2.5.1.- | IB49_04570 or IB49_11840 | -

Subsystem: Sulfur metabolism